AGORA2 Rothia mucilaginosa DY 18: Valine, leucine, and isoleucine metabolism
Organism: Rothia mucilaginosa DY 18
27 reactions and 17 genes.

1. 3-methylbutanoyl-CoA:enzyme N6-(dihydrolipoyl)lysine, EC 2.3.1.168
   dihydrolipoamide + Isovaleryl-CoA <=> S-(2-Methylbutanoyl)-dihydrolipoamide + CoA  (cytosol)
   Genes: g.2950.peg.1322
   MetaNetX MNXR80105

2. (S)-2-methylbutanoyl-CoA:enzyme N6-(dihydrolipoyl)lysine S-(2-methylbutanoyl)transferase, EC 2.3.1.168
   2-methylbutanoyl-CoA(4-) + dihydrolipoamide <=> S-(2-Methylbutanoyl)-dihydrolipoamide + CoA  (cytosol)
   Genes: g.2950.peg.1322
   MetaNetX MNXR80058

3. acyl-CoA dehydrogenase (Isobutiryl-CoA), EC 1.3.8.1
   2 isobutyryl-CoA(4-) + O2 => 2 2-Methylprop-2-enoyl-CoA + 2 H2O  (cytosol)
   Genes: g.2950.peg.1625
   MetaNetX MNXR428

4. dihydroxy-acid dehydratase (2,3-dihydroxy-3-methylbutanoate), EC 4.2.1.9
   (R)-2,3-Dihydroxy-3-methylbutanoate => 3-methyl-2-oxobutanoate + H2O  (cytosol)
   Genes: 680646.3.1566.peg
   MetaNetX MNXR68691

5. 3-methyl-2-oxobutanoate synthase, EC 2.3.3.13, 4.1.3.12
   3-Carboxy-3-hydroxy-4-methylpentanoate + CoA + H+ <=> 3-methyl-2-oxobutanoate + Acetyl-CoA + H2O  (cytosol)
   Genes: 680646.3.887.peg
   MetaNetX MNXR3135

6. Valine Transaminase, EC 2.6.1.42, 2.6.1.6
   2-Oxoglutarate + L-valine <=> 3-methyl-2-oxobutanoate + L-glutamate  (cytosol)
   Genes: 680646.3.664_18.peg
   KEGG R01214; MetaNetX MNXR96230

7. Isoleucine Transaminase, EC 2.6.1.42
   2-Oxoglutarate + L-isoleucine <=> 3-methyl-2-oxopentanoate + L-glutamate  (cytosol)
   Genes: 680646.3.664_18.peg
   Rhea 24804; KEGG R02199; MetaNetX MNXR96228

8. 2-oxoisovalerate dehydrogenase (acylating; 3-methyl-2-oxopentanoate), EC 1.2.1.25
   3-methyl-2-oxopentanoate + CoA + NAD+ => 2-methylbutanoyl-CoA(4-) + CO2 + NADH  (cytosol)
   MetaNetX MNXR79602

9. (S)-2-methylbutanoyl-CoA:oxygen 2,3-oxidoreductase, EC 1.3.8.1
   2 2-methylbutanoyl-CoA(4-) + O2 => 2 2-methylcrotonoyl-CoA(4-) + 2 H2O  (cytosol)
   Genes: g.2950.peg.1625
   MetaNetX MNXR79601

10. Leucine Transaminase, EC 2.6.1.42, 2.6.1.6, 2.6.1.67
   2-Oxoglutarate + L-leucine <=> 4-methyl-2-oxopentanoate + L-glutamate  (cytosol)
   Genes: 680646.3.664_18.peg
   Rhea 18324; KEGG R01090; MetaNetX MNXR96229

11. 2-methylpropanoyl-coa[c]:enzyme N6-(dihydrolipoyl)lysine, EC 2.3.1.168
   dihydrolipoamide + isobutyryl-CoA(4-) <=> S-(2-Methylpropanoyl)-dihydrolipoamide + CoA  (cytosol)
   Genes: g.2950.peg.1322
   MetaNetX MNXR79575

12. (2R,3S)-3-methylmalate:NAD+ oxidoreductase
   D-erythro-3-Methylmalate + NAD+ => 2-Oxobutanoate + CO2 + NADH  (cytosol)
   Genes: 680646.3.663.peg

13. (S)-2-Aceto-2-hydroxybutanoate pyruvate-lyase (carboxylating), EC 2.2.1.6
   2-Oxobutanoate + Hydroxy ethyl Thiamin diphosphate <=> (S)-2-Aceto-2-hydroxybutanoate + Thiamine diphosphate  (cytosol)
   Genes: 680646.3.652_6.peg or 680646.3.653_7.peg
   MetaNetX MNXR79679

14. (S)-2-Aceto-2-hydroxybutanoate isomerase, EC 1.1.1.86, 5.4.99.3
   (S)-2-Aceto-2-hydroxybutanoate <=> (R)-3-Hydroxy-3-methyl-2-oxopentanoate  (cytosol)
   Genes: g.2950.peg.1613 or g.2950.peg.1613
   MetaNetX MNXR76597

15. (R)-2,3-Dihydroxy-3-methylpentanoate:NADP+ oxidoreductase, EC 1.1.1.86
   (R)-2,3-Dihydroxy-3-methylpentanoate + NADP+ <=> (R)-3-Hydroxy-3-methyl-2-oxopentanoate + H+ + NADPH  (cytosol)
   Genes: g.2950.peg.1613 or g.2950.peg.1613
   MetaNetX MNXR83171

16. ketol-acid reductoisomerase (2-Acetolactate), EC 1.1.1.86
   (S)-2-Aceto-2-hydroxybutanoate + H+ + NADPH <=> (R)-2,3-Dihydroxy-3-methylpentanoate + NADP+  (cytosol)
   Genes: 680646.3.654.peg

17. Dihydroxy-acid dehydratase (2,3-dihydroxy-3-methylpentanoate), EC 4.2.1.9
   (R)-2,3-Dihydroxy-3-methylpentanoate => 3-methyl-2-oxopentanoate + H2O  (cytosol)
   Genes: 680646.3.1566.peg
   MetaNetX MNXR79704

18. pyruvatethiamin diphosphate acetaldehydetransferase, EC 2.2.1.6
   H+ + Pyruvate + Thiamine diphosphate => CO2 + Hydroxy ethyl Thiamin diphosphate  (cytosol)
   Genes: 680646.3.peg.652 or 680646.3.peg.653
   MetaNetX MNXR73600

19. 2-Acetolactate pyruvate-lyase (carboxylating), EC 2.2.1.6
   (S)-2-Acetolactate + Thiamine diphosphate <=> Hydroxy ethyl Thiamin diphosphate + Pyruvate  (cytosol)
   Genes: 680646.3.652_6.peg or 680646.3.653_7.peg
   MetaNetX MNXR70454

20. Lipoamide synthase, EC 1.2.4.1
   S-Acetyldihydrolipoamide + Thiamine diphosphate => Hydroxy ethyl Thiamin diphosphate + lipoamide  (cytosol)
   Genes: g.2950.peg.1108 or (g.2950.peg.343 and g.2950.peg.718)
   MetaNetX MNXR79609

21. 3-isopropylmalate dehydrogenase (EC 1.1.1.85)
   3-Carboxy-2-hydroxy-4-methylpentanoate + NAD+ <=> 3-Carboxy-4-methyl-2-oxopentanoate + H+ + NADH  (cytosol)
   Genes: 680646.3.663.peg
   MetaNetX MNXR3132

22. 2-Oxo-4-methyl-3-carboxypentanoate decarboxylation, EC 1.1.1.85
   3-Carboxy-4-methyl-2-oxopentanoate + H+ => 4-methyl-2-oxopentanoate + CO2  (cytosol)
   MetaNetX MNXR3962

23. 3-isopropylmalate dehydratase, EC 4.2.1.33
   3-Carboxy-2-hydroxy-4-methylpentanoate <=> 2-Isopropylmaleate + H2O  (cytosol)
   Genes: 680646.3.696_15.peg or 680646.3.697_16.peg
   MetaNetX MNXR3134

24. 2-isopropylmalate hydratase, EC 4.2.1.33
   2-Isopropylmaleate + H2O <=> 3-Carboxy-3-hydroxy-4-methylpentanoate  (cytosol)
   Genes: 680646.3.696_15.peg or 680646.3.697_16.peg
   MetaNetX MNXR3133

25. ketol-acid reductoisomerase (2,3-dihydroxy-3-methylbutanoate), EC 1.1.1.86
   (R)-2,3-Dihydroxy-3-methylbutanoate + NADP+ <=> (S)-2-Acetolactate + H+ + NADPH  (cytosol)
   Genes: 680646.3.654.peg
   MetaNetX MNXR69294

26. (S)-2-Acetolactate isomerase, EC 5.4.99.3, 1.1.1.86
   (S)-2-Acetolactate <=> 2-Oxo-3-hydroxyisovalerate  (cytosol)
   Genes: 680646.3.654.peg
   MetaNetX MNXR74397

27. ketol-acid reductoisomerase (2,3-dihydroxy-3-methylbutanoate), EC 1.1.1.86
   (R)-2,3-Dihydroxy-3-methylbutanoate + NADP+ <=> 2-Oxo-3-hydroxyisovalerate + H+ + NADPH  (cytosol)
   Genes: 680646.3.654.peg
   MetaNetX MNXR74267